Folate biosynthesis in Chlamydomonas reinhardtii
Subsystem of Chang2011_MetabolicNetworkReconstruction_ChlamydomonasReinhardtii (WiFuchs/cvmax), a genome-scale metabolic model of Chlamydomonas reinhardtii. It holds 18 reactions and 12 genes.

1. 10-Formyltetrahydrofolate:L-glutamate ligase (ADP-forming), EC 6.3.2.17
   10-Formyltetrahydrofolate + ATP + L-Glutamate -> 10-Formyltetrahydrofolyl L-glutamate + ADP + Phosphate  (mitochondria)
   Genes: CRv4_Au5.s5.g12128.t1

2. chorismate:L-glutamine aminotransferase, EC 2.6.1.85
   chorismate + L-Glutamine -> 4-Amino-4-deoxychorismate + L-Glutamate  (cytosol)
   Genes: CRv4_Au5.s14.g5467.t1 and CRv4_Au5.s3.g10774.t1

3. 4-amino-4-deoxychorismate pyruvate-lyase, EC 4.1.3.38
   4-Amino-4-deoxychorismate -> 4-Aminobenzoate + H+ + Pyruvate  (cytosol)
   Genes: CRv4_Au5.s13.g4594.t1

4. 2-Amino-4-hydroxy-6-hydroxymethyl-7,8-dihydropteridine:4-aminobenzoate 2-amino-4-hydroxydihydropteridine-6-methenyltransferase
   2-Amino-4-hydroxy-6-hydroxymethyl-7,8-dihydropteridine + 4-Aminobenzoate -> Dihydropteroate + H2O  (cytosol)
   Genes: CRv4_Au5.s10.g221.t1

5. 7,8-dihydropteroate:L-glutamate ligase (ADP-forming), EC 6.3.2.12, 6.3.2.17
   ATP + Dihydropteroate + L-Glutamate -> ADP + 7,8-Dihydrofolate + H+ + Phosphate  (cytosol)
   Genes: CRv4_Au5.s3.g10685.t1

6. 2-Amino-4-hydroxy-6-hydroxymethyl-7,8-dihydropteridine-diphosphate:4-aminobenzoate 2-amino-4-hydroxydihydropteridine-6-methenyltransferase, EC 2.5.1.15
   2-Amino-7,8-dihydro-4-hydroxy-6-(diphosphooxymethyl)pteridine + 4-Aminobenzoate -> Dihydropteroate + H+ + Diphosphate  (cytosol)
   Genes: CRv4_Au5.s10.g221.t1

7. 10-Formyltetrahydrofolate:L-glutamate ligase (ADP-forming), EC 6.3.2.17
   10-Formyltetrahydrofolate + ATP + L-Glutamate -> 10-Formyltetrahydrofolyl L-glutamate + ADP + Phosphate  (cytosol)
   Genes: CRv4_Au5.s3.g10685.t1

8. Tetrahydrofolate:L-glutamate gamma-ligase (ADP-forming), EC 6.3.2.17
   ATP + L-Glutamate + 5,6,7,8-Tetrahydrofolate -> ADP + Phosphate + Tetrahydrofolyl-[Glu](2)  (cytosol)
   Genes: CRv4_Au5.s3.g10685.t1

9. gamma-glutamyl hydrolase, EC 3.4.17.11
   H2O + Tetrahydrofolyl-[Glu](2) -> L-Glutamate + H+ + 5,6,7,8-Tetrahydrofolate  (cytosol)
   Genes: CRv4_Au5.s6.g12899.t1

10. Dihydrofolate:NAD+ oxidoreductase, EC 1.5.1.3
   Folate + H+ + NADH -> 7,8-Dihydrofolate + NAD+  (cytosol)
   Genes: CRv4_Au5.s17.g7362.t1

11. GTP 7,8-8,9-dihydrolase, EC 3.5.4.16
   GTP + H2O -> 2-Amino-4-hydroxy-6-(erythro-1,2,3-trihydroxypropyl)dihydropteridinetriphosphate + Formate + 2 H+  (cytosol)
   Genes: CRv4_Au5.s2.g9395.t1

12. 2-Amino-4-hydroxy-6-(erythro-1,2,3-trihydroxypropyl) dihydropteridine triphosphate phosphohydrolase (alkaline optimum), EC 3.1.3.1
   2-Amino-4-hydroxy-6-(erythro-1,2,3-trihydroxypropyl)dihydropteridinetriphosphate + 3 H2O -> 2-Amino-4-hydroxy-6-(D-erythro-1,2,3-trihydroxypropyl)-7,8-dihydropteridine + H+ + 3 Phosphate  (cytosol)
   Genes: CRv4_Au5.s5.g12143.t1

13. 2-Amino-4-hydroxy-6-(D-erythro-1,2,3-trihydroxypropyl)-7,8-dihydropteridine glycolaldehyde-lyase
   2-Amino-4-hydroxy-6-(D-erythro-1,2,3-trihydroxypropyl)-7,8-dihydropteridine <-> 2-Amino-4-hydroxy-6-hydroxymethyl-7,8-dihydropteridine + Glycolaldehyde  (cytosol)
   Genes: CRv4_Au5.s2.g8749.t1

14. ATP:2-amino-4-hydroxy-6-hydroxymethyl-7,8-dihydropteridine 6'-pyrophosphotransferase
   2-Amino-4-hydroxy-6-hydroxymethyl-7,8-dihydropteridine + ATP -> 2-Amino-7,8-dihydro-4-hydroxy-6-(diphosphooxymethyl)pteridine + AMP  (cytosol)
   Genes: CRv4_Au5.s2.g9395.t1

15. Dihydroneopterin triphosphate pyrophosphatase, EC 3.6.1.67
   2-Amino-4-hydroxy-6-(erythro-1,2,3-trihydroxypropyl)dihydropteridinetriphosphate + H2O -> Dihydroneopterin phosphate + Diphosphate  (cytosol)
   Genes: CRv4_Au5.s3.g10835.t1

16. Dihydroneopterin monophosphate dephosphorylase, EC 3.6.1, 3.6.1.-
   Dihydroneopterin phosphate + H2O -> 2-Amino-4-hydroxy-6-(D-erythro-1,2,3-trihydroxypropyl)-7,8-dihydropteridine + Phosphate  (cytosol)
   Genes: CRv4_Au5.s3.g10835.t1

17. 5,6,7,8-Tetrahydrofolate:NAD+ oxidoreductase, EC 1.5.1.3
   Folate + 2 H+ + 2 NADH -> 2 NAD+ + 5,6,7,8-Tetrahydrofolate  (cytosol)
   Genes: CRv4_Au5.s17.g7362.t1

18. 5,6,7,8-Tetrahydrofolate:NADP+ oxidoreductase, EC 1.5.1.3
   Folate + 2 H+ + 2 NADPH -> 2 NADP+ + 5,6,7,8-Tetrahydrofolate  (cytosol)
   Genes: CRv4_Au5.s17.g7362.t1

Genes: CRv4_Au5.s3.g10685.t1, CRv4_Au5.s5.g12128.t1, CRv4_Au5.s13.g4594.t1, CRv4_Au5.s14.g5467.t1, CRv4_Au5.s3.g10774.t1, CRv4_Au5.s5.g12143.t1, CRv4_Au5.s17.g7362.t1, CRv4_Au5.s2.g8749.t1, CRv4_Au5.s10.g221.t1, CRv4_Au5.s3.g10835.t1, CRv4_Au5.s2.g9395.t1, CRv4_Au5.s6.g12899.t1